One subsystem of lane122s000519_bin.3.s (franciscozorrilla/soil_auxo), a genome-scale metabolic model of an organism or community that the file does not name: 22 reactions and 30 genes.
The model file names no subsystems; reactions are grouped by the subsystem or pathway that their identifiers have in BiGG, VMH, KEGG or MetaCyc, so a group may be only a fragment of its pathway.

reaction | equation | compartment | EC | gene rule | PMID
ATP synthase (four protons for one ATP) (periplasm) | ADP [cytosol] + 4 H+ [periplasm] + Phosphate [cytosol] <=> ATP [cytosol] + H2O [cytosol] + 3 H+ [cytosol] | several | 3.6.3.14 | (NODE_3_length_535784_cov_66_947266_275 and NODE_3_length_535784_cov_66_947266_276) or (NODE_3_length_535784_cov_66_947266_275 and NODE_3_length_535784_cov_66_947266_441) | -
Cytochrome oxidase bd (ubiquinol-8: 2 protons) (periplasm) | 2 H+ [cytosol] + 0.5 O2 [cytosol] + Ubiquinol-8 [cytosol] => H2O [cytosol] + 2 H+ [periplasm] + Ubiquinone-8 [cytosol] | several | - | NODE_8_length_245290_cov_68_126914_92 or (NODE_8_length_245290_cov_68_126914_91 and NODE_8_length_245290_cov_68_126914_92) | -
Cytochrome oxidase bo3 (ubiquinol-8: 4 protons) (periplasm) | 4 H+ [cytosol] + 0.5 O2 [cytosol] + Ubiquinol-8 [cytosol] => H2O [cytosol] + 4 H+ [periplasm] + Ubiquinone-8 [cytosol] | several | - | NODE_4_length_341324_cov_61_954277_241 and NODE_4_length_341324_cov_61_954277_242 and NODE_4_length_341324_cov_61_954277_243 and NODE_4_length_341324_cov_61_954277_244 | -
Glycerol-3-phosphate dehydrogenase (ubiquinone-8) | Glycerol 3-phosphate + Ubiquinone-8 => Dihydroxyacetone phosphate + Ubiquinol-8 | cytosol | - | NODE_9_length_211221_cov_65_931540_206 | -
Glucose dehydrogenase (ubiquinone-8 as acceptor) (periplasm) | D-Glucose [periplasm] + H2O [periplasm] + Ubiquinone-8 [cytosol] => D-Gluconate [periplasm] + H+ [periplasm] + Ubiquinol-8 [cytosol] | several | - | NODE_10_length_208034_cov_60_410974_160 or NODE_4_length_341324_cov_61_954277_240 or NODE_9_length_211221_cov_65_931540_17 | -
L-Lactate dehydrogenase (ubiquinone) | L-Lactate + Ubiquinone-8 => Pyruvate + Ubiquinol-8 | cytosol | 1.1.2.3 | NODE_3_length_535784_cov_66_947266_3 | -
NADH dehydrogenase (ubiquinone-8 & 3 protons) (periplasm) | 4 H+ [cytosol] + Nicotinamide adenine dinucleotide - reduced [cytosol] + Ubiquinone-8 [cytosol] => 3 H+ [periplasm] + Nicotinamide adenine dinucleotide [cytosol] + Ubiquinol-8 [cytosol] | several | 1.6.5.3 | NODE_11_length_168147_cov_53_234444_32 | -
NADH dehydrogenase (demethylmenaquinone-8 & 3 protons) (periplasm) | 2-Demethylmenaquinone 8 [cytosol] + 4 H+ [cytosol] + Nicotinamide adenine dinucleotide - reduced [cytosol] => 2-Demethylmenaquinol 8 [cytosol] + 3 H+ [periplasm] + Nicotinamide adenine dinucleotide [cytosol] | several | 1.6.5.3 | NODE_11_length_168147_cov_53_234444_32 | -
NADH dehydrogenase (ubiquinone-8 ) | H+ + Nicotinamide adenine dinucleotide - reduced + Ubiquinone-8 => Nicotinamide adenine dinucleotide + Ubiquinol-8 | cytosol | - | NODE_1_length_1116565_cov_55_245852_1047 | -
NADH dehydrogenase (demethylmenaquinone-8 & 0 protons) | 2-Demethylmenaquinone 8 + H+ + Nicotinamide adenine dinucleotide - reduced => 2-Demethylmenaquinol 8 + Nicotinamide adenine dinucleotide | cytosol | - | NODE_1_length_1116565_cov_55_245852_1047 | -
NAD transhydrogenase | Nicotinamide adenine dinucleotide + Nicotinamide adenine dinucleotide phosphate - reduced => Nicotinamide adenine dinucleotide - reduced + Nicotinamide adenine dinucleotide phosphate | cytosol | 1.6.1.1, 1.6.1.2, 1.6.1.3 | NODE_17_length_26311_cov_66_176870_18 and NODE_17_length_26311_cov_66_176870_20 | -
Nitrite Reductase (NADH) | 5 H+ + 3 Nicotinamide adenine dinucleotide - reduced + Nitrite => 2 H2O + 3 Nicotinamide adenine dinucleotide + Ammonium | cytosol | 1.7.1.15, 1.7.1.4 | NODE_1_length_1116565_cov_55_245852_782 and NODE_1_length_1116565_cov_55_245852_783 | -
Polyphosphate kinase | ATP + Phosphate => ADP + Diphosphate | cytosol | - | NODE_6_length_251609_cov_64_146280_38 | -
Polyphosphate kinase | ATP + Diphosphate => ADP + Inorganic triphosphate | cytosol | - | NODE_2_length_1032879_cov_58_746783_51 or NODE_6_length_251609_cov_64_146280_38 | -
Succinate dehydrogenase (irreversible) | Ubiquinone-8 + Succinate => Fumarate + Ubiquinol-8 | cytosol | - | NODE_3_length_535784_cov_66_947266_361 | -
NAD(P) transhydrogenase (periplasm) | 2 H+ [periplasm] + Nicotinamide adenine dinucleotide - reduced [cytosol] + Nicotinamide adenine dinucleotide phosphate [cytosol] => 2 H+ [cytosol] + Nicotinamide adenine dinucleotide [cytosol] + Nicotinamide adenine dinucleotide phosphate - reduced [cytosol] | several | 1.6.1.1 | NODE_17_length_26311_cov_66_176870_18 and NODE_17_length_26311_cov_66_176870_20 | -
Thioredoxin reductase (NADPH) | H+ + Nicotinamide adenine dinucleotide phosphate - reduced + Oxidized thioredoxin => Nicotinamide adenine dinucleotide phosphate + Reduced thioredoxin | cytosol | 1.6.4.5, 1.8.1.9 | NODE_10_length_208034_cov_60_410974_165 or NODE_3_length_535784_cov_66_947266_429 or NODE_5_length_259287_cov_66_290483_102 or NODE_9_length_211221_cov_65_931540_167 or (NODE_10_length_208034_cov_60_410974_165 and NODE_3_length_535784_cov_66_947266_429) or (NODE_10_length_208034_cov_60_410974_165 and NODE_3_length_535784_cov_66_947266_481) | -
Cytochrome oxidase bd (menaquinol-8: 2 protons) (periplasm) | 2 H+ [cytosol] + Menaquinol 8 [cytosol] + 0.5 O2 [cytosol] => H2O [cytosol] + 2 H+ [periplasm] + Menaquinone 8 [cytosol] | several | - | NODE_8_length_245290_cov_68_126914_92 or (NODE_8_length_245290_cov_68_126914_89 and NODE_8_length_245290_cov_68_126914_90) or (NODE_8_length_245290_cov_68_126914_91 and NODE_8_length_245290_cov_68_126914_92) | -
L-Lactate dehydrogenase (menaquinone) | L-Lactate + Menaquinone 8 => Menaquinol 8 + Pyruvate | cytosol | 1.1.2.3 | NODE_3_length_535784_cov_66_947266_3 | -
Quinol monooxygenase (menaquinol 8) | Menaquinol 8 + 2 O2 => 2 H+ + Menaquinone 8 + 2 Superoxide anion | cytosol | - | - | -
NADH dehydrogenase (menaquinone-8 & 0 protons) | H+ + Menaquinone 8 + Nicotinamide adenine dinucleotide - reduced => Menaquinol 8 + Nicotinamide adenine dinucleotide | cytosol | - | NODE_1_length_1116565_cov_55_245852_1047 | -
NADH dehydrogenase (menaquinone-8 & 3 protons) (periplasm) | 4 H+ [cytosol] + Menaquinone 8 [cytosol] + Nicotinamide adenine dinucleotide - reduced [cytosol] => 3 H+ [periplasm] + Menaquinol 8 [cytosol] + Nicotinamide adenine dinucleotide [cytosol] | several | 1.6.5.3 | NODE_11_length_168147_cov_53_234444_32 | -

Subsystem: Oxidative Phosphorylation